Pyrimidine catabolism in Lactobacillus paracasei subsp tolerans Lpl14
Subsystem of AGORA2 Lactobacillus paracasei subsp tolerans Lpl14, a genome-scale metabolic model of Lactobacillus paracasei subsp tolerans Lpl14, version 2.01. It holds 8 reactions and 10 genes.
Reactions are grouped by the subsystem they have in other AGORA2 strains.

1. ATP:2-deoxy-5-hydroxymethylcytidine-5-diphosphate phosphotransferase (2DOHMC5DPT)
   2-Deoxy-5-hydroxymethylcytidine-5-diphosphate + ATP <-> 2-Deoxy-5-hydroxymethylcytidine-5-triphosphate + ADP  (cytoplasm)
   Genes: WP_003569272.1

2. dCMP deaminase irreversible (DCMPDAi)
   dCMP + H2O + H+ -> dUMP + Ammonium  (cytoplasm)
   Genes: LPL14_RS09175

3. dCTP aminohydrolase (dUMP-forming) (DCTPAH)
   dCTP + 2 H2O -> dUMP + Ammonium + Diphosphate  (cytoplasm)
   Genes: WP_003570376.1 or LPL14_RS09050

4. Deoxycytidine Deaminase (DCYTD), EC 3.5.4.5
   Deoxycytidine + H2O + H+ -> Deoxyuridine + Ammonium  (cytoplasm)
   Genes: LPL14_RS09050 or WP_003570376.1 or LPL14_RS02975

5. DUTP Diphosphatase (DUTPDP), EC 3.6.1.-, 3.6.1.23, 3.6.1.9
   dUTP + H2O -> dUMP + H+ + Diphosphate  (cytoplasm)
   Genes: LPL14_RS04375 or LPL14_RS05385 or WP_003564150.1

6. Cytidine Deaminase (CYTD), EC 3.5.4.5
   Cytidine + H2O + H+ -> Ammonium + Uridine  (cytoplasm)
   Genes: WP_003570376.1 or LPL14_RS09050 or LPL14_RS02975

7. Pyrimidine-Nucleoside Phosphorylase (Uracil) (PYNP2r), EC 2.4.2.2, 2.4.2.3
   phosphate + Uridine <-> alpha-D-Ribose 1-phosphate + uracil  (cytoplasm)
   Genes: WP_016372824.1 or LPL14_RS11040

8. pyrimidine nucleoside phosphorylase cytosine (PYNP1r), EC 2.4.2.2
   cytosine + alpha-D-Ribose 1-phosphate <-> Cytidine + phosphate  (cytoplasm)
   Genes: LPL14_RS11040 or WP_016372824.1